One subsystem of FNEB6-bin-4_model_KBase_model (celawson87/reverseEcology), a genome-scale metabolic model of an organism or community that the file does not name: 14 reactions and 23 genes.
The model file names no subsystems; reactions are grouped by the subsystem or pathway that their identifiers have in BiGG, VMH, KEGG or MetaCyc, so a group may be only a fragment of its pathway.

reaction | equation | compartment | EC | gene rule | PMID
ATP:D-ribose 5-phosphotransferase | ATP + D-Ribose <=> ADP + H+ + ribose-5-phosphate | cytosol_0 | 2.7.1.15 | FNEB6-bin-4.genome.CDS.2761 | -
D ribose 5 phosphate aldose ketose isomerase | ribose-5-phosphate <=> D-Ribulose5-phosphate | cytosol_0 | 5.3.1.6 | FNEB6-bin-4.genome.CDS.3356 or FNEB6-bin-4.genome.CDS.2728 or FNEB6-bin-4.genome.CDS.4049 or FNEB6-bin-4.genome.CDS.4309 | -
D-Ribulose-5-phosphate 3-epimerase | D-Ribulose5-phosphate <=> D-Xylulose5-phosphate | cytosol_0 | 5.1.3.1 | ((FNEB6-bin-4.genome.CDS.3905)) or ((FNEB6-bin-4.genome.CDS.4899)) | -
Sedoheptulose 7 phosphate D glyceraldehyde 3 phosphate glycolaldehyde transferase | Glyceraldehyde3-phosphate + Sedoheptulose7-phosphate <=> ribose-5-phosphate + D-Xylulose5-phosphate | cytosol_0 | 2.2.1.1 | ((FNEB6-bin-4.genome.CDS.5190 or FNEB6-bin-4.genome.CDS.4023)) or ((FNEB6-bin-4.genome.CDS.4553)) or ((FNEB6-bin-4.genome.CDS.4552)) | -
ATP D ribose 5 phosphate diphosphotransferase | ATP + ribose-5-phosphate <=> AMP + H+ + PRPP | cytosol_0 | 2.7.6.1 | FNEB6-bin-4.genome.CDS.3660 | -
2 deoxy D ribose 5 phosphate acetaldehyde lyase D glyceraldehyde 3 phosphate forming | deoxyribose-5-phosphate <=> Acetaldehyde + Glyceraldehyde3-phosphate | cytosol_0 | 4.1.2.4 | FNEB6-bin-4.genome.CDS.4133 | -
sedoheptulose 7 phosphate D glyceraldehyde 3 phosphate glyceronetransferase | Glyceraldehyde3-phosphate + Sedoheptulose7-phosphate <=> D-fructose-6-phosphate + D-Erythrose4-phosphate | cytosol_0 | 2.2.1.2 | FNEB6-bin-4.genome.CDS.5189 or FNEB6-bin-4.genome.CDS.4706 | -
Deoxyribokinase | ADP + H+ + deoxyribose-5-phosphate <=> ATP + Thyminose | cytosol_0 | 2.7.1.15 | FNEB6-bin-4.genome.CDS.2761 | -
beta-D-Glucose-6-phosphate:NADP+ 1-oxoreductase | NADP + beta-D-Glucose 6-phosphate <=> NADPH + H+ + 6-phospho-D-glucono-1-5-lactone | cytosol_0 | 1.1.1.49 | FNEB6-bin-4.genome.CDS.5187 | -
6-Phospho-D-glucono-1,5-lactone lactonohydrolase | H2O + 6-phospho-D-glucono-1-5-lactone => H+ + 6-Phospho-D-gluconate | cytosol_0 | 3.1.1.31 | FNEB6-bin-4.genome.CDS.5185 | -
6-Phospho-D-gluconate:NADP+ 2-oxidoreductase (decarboxylating) | NADP + 6-Phospho-D-gluconate => NADPH + CO2 + D-Ribulose5-phosphate | cytosol_0 | 1.1.1.351, 1.1.1.44 | FNEB6-bin-4.genome.CDS.4509 | -
ATP:D-Gluconate 6-phosphotransferase | ATP + GLCN <=> ADP + H+ + 6-Phospho-D-gluconate | cytosol_0 | 2.7.1.12 | ((FNEB6-bin-4.genome.CDS.4787 or FNEB6-bin-4.genome.CDS.4510)) or ((FNEB6-bin-4.genome.CDS.4510 or FNEB6-bin-4.genome.CDS.4787)) | -
D-Glucono-1,5-lactone lactonohydrolase | H2O + Gluconolactone => H+ + GLCN | cytosol_0 | 3.1.1.17 | FNEB6-bin-4.genome.CDS.3584 | -
D-Gluconate:(acceptor) 2-oxidoreductase | FAD + H+ + GLCN <=> 2-Dehydro-D-gluconate + FADH2 | cytosol_0 | 1.1.99.3 | FNEB6-bin-4.genome.CDS.3631 or FNEB6-bin-4.genome.CDS.3653 | -

Subsystem: Pentose phosphate pathway